Membrane Lipid Metabolism in Escherichia coli (genome 562.63090)
Subsystem of BiGGr 562_63090, a genome-scale metabolic model of Escherichia coli (genome 562.63090). It holds 29 reactions and 10 genes.
The model file names no subsystems; reactions are grouped by the subsystem or pathway that their identifiers have in BiGG, VMH, KEGG or MetaCyc, so a group may be only a fragment of its pathway.

1. 3-cis-2-trans-enoyl-CoA isomerase, EC 5.3.3.8
   oleoyl-CoA(4-) <=> trans-2-octadecenoyl-CoA(4-)  (cytosol)
   Genes: GHDALGHK_03160

2. 3-hydroxyacyl-CoA dehydratase (3-hydroxyoctadecanoyl-CoA), EC 4.2.1.134, 4.2.1.17
   (3S)-3-hydroxyoctadecanoyl-CoA(4-) <=> water + trans-2-octadecenoyl-CoA(4-)  (cytosol)
   Genes: GHDALGHK_00228 or GHDALGHK_03160

3. 3-cis-2-trans-enoyl-CoA isomerase, EC 5.3.3.8
   (9Z)-myristoleoyl-CoA(4-) <=> trans-tetradec-2-enoyl-CoA(4-)  (cytosol)
   Genes: GHDALGHK_03160

4. 3-hydroxyacyl-CoA dehydratase (3-hydroxytetradecanoyl-CoA), EC 4.2.1.17, 4.2.1.74
   (S)-3-hydroxytetradecanoyl-CoA(4-) <=> water + trans-tetradec-2-enoyl-CoA(4-)  (cytosol)
   Genes: GHDALGHK_00228 or GHDALGHK_03160

5. 3-cis-2-trans-enoyl-CoA isomerase, EC 5.3.3.8
   palmitoleoyl-CoA(4-) <=> (E)-hexadec-2-enoyl-CoA(4-)  (cytosol)
   Genes: GHDALGHK_03160

6. 3-hydroxyacyl-CoA dehydratase (3-hydroxyhexadecanoyl-CoA), EC 4.2.1.17, 4.2.1.74
   (S)-3-hydroxypalmitoyl-CoA(4-) <=> water + (E)-hexadec-2-enoyl-CoA(4-)  (cytosol)
   Genes: GHDALGHK_00228 or GHDALGHK_03160

7. 3-hydroxyacyl-CoA dehydratase (3-hydroxydecanoyl-CoA), EC 4.2.1.17, 4.2.1.74
   (S)-3-hydroxydecanoyl-CoA(4-) <=> trans-dec-2-enoyl-CoA(4-) + water  (cytosol)
   Genes: GHDALGHK_00228 or GHDALGHK_03160

8. acetyl-CoA carboxylase, EC 6.4.1.2
   acetyl-CoA(4-) + ATP(4-) + hydrogencarbonate => ADP(3-) + hydron + malonyl-CoA(5-) + hydrogenphosphate  (cytosol)
   Genes: GHDALGHK_00251 and GHDALGHK_03845 and GHDALGHK_03844 and GHDALGHK_02390

9. 3-hydroxyacyl-CoA dehydrogenase (3-oxotetradecanoyl-CoA), EC 1.1.1.211, 1.1.1.35
   3-oxotetradecanoyl-CoA(4-) + hydron + NADH(2-) <=> (S)-3-hydroxytetradecanoyl-CoA(4-) + NAD(1-)  (cytosol)
   Genes: GHDALGHK_03160 or GHDALGHK_00228

10. 3-hydroxyacyl-CoA dehydrogenase (3-oxodecanoyl-CoA), EC 1.1.1.211, 1.1.1.35
   3-oxodecanoyl-CoA(4-) + hydron + NADH(2-) <=> (S)-3-hydroxydecanoyl-CoA(4-) + NAD(1-)  (cytosol)
   Genes: GHDALGHK_03160 or GHDALGHK_00228

11. 3-hydroxyacyl-CoA dehydrogenase (3-oxododecanoyl-CoA), EC 1.1.1.211, 1.1.1.35
   3-oxolauroyl-CoA(4-) + hydron + NADH(2-) <=> (S)-3-hydroxylauroyl-CoA(4-) + NAD(1-)  (cytosol)
   Genes: GHDALGHK_03160 or GHDALGHK_00228

12. 3-hydroxyacyl-CoA dehydratase (3-hydroxydodecanoyl-CoA), EC 4.2.1.17, 4.2.1.74
   (S)-3-hydroxylauroyl-CoA(4-) <=> trans-dodec-2-enoyl-CoA(4-) + water  (cytosol)
   Genes: GHDALGHK_00228 or GHDALGHK_03160

13. 3-hydroxyacyl-CoA dehydrogenase (3-oxohexadecanoyl-CoA), EC 1.1.1.211, 1.1.1.35
   3-oxopalmitoyl-CoA(4-) + hydron + NADH(2-) <=> (S)-3-hydroxypalmitoyl-CoA(4-) + NAD(1-)  (cytosol)
   Genes: GHDALGHK_00228 or GHDALGHK_03160

14. 3-hydroxyacyl-CoA dehydrogenase (acetoacetyl-CoA), EC 1.1.1.35
   acetoacetyl-CoA(4-) + hydron + NADH(2-) <=> (S)-3-hydroxybutanoyl-CoA(4-) + NAD(1-)  (cytosol)
   Genes: GHDALGHK_03160 or GHDALGHK_00228

15. 3-hydroxyacyl-CoA dehydratase (3-hydroxybutanoyl-CoA), EC 4.2.1.150, 4.2.1.17, 4.2.1.55
   (S)-3-hydroxybutanoyl-CoA(4-) <=> crotonoyl-CoA(4-) + water  (cytosol)
   Genes: GHDALGHK_00228 or GHDALGHK_03160

16. 3-hydroxyacyl-CoA dehydrogenase (3-oxohexanoyl-CoA), EC 1.1.1.211, 1.1.1.35
   3-oxohexanoyl-CoA(4-) + hydron + NADH(2-) <=> (S)-3-hydroxyhexanoyl-CoA(4-) + NAD(1-)  (cytosol)
   Genes: GHDALGHK_03160 or GHDALGHK_00228

17. 3-hydroxyacyl-CoA dehydratase (3-hydroxyhexanoyl-CoA), EC 4.2.1.17, 4.2.1.74
   (S)-3-hydroxyhexanoyl-CoA(4-) <=> water + trans-hex-2-enoyl-CoA(4-)  (cytosol)
   Genes: GHDALGHK_00228 or GHDALGHK_03160

18. 3-hydroxyacyl-CoA dehydrogenase (3-oxooctanoyl-CoA), EC 1.1.1.211, 1.1.1.35
   3-oxooctanoyl-CoA(4-) + hydron + NADH(2-) <=> (S)-3-hydroxyoctanoyl-CoA(4-) + NAD(1-)  (cytosol)
   Genes: GHDALGHK_03160 or GHDALGHK_00228

19. 3-hydroxyacyl-CoA dehydratase (3-hydroxyoctanoyl-CoA), EC 4.2.1.17, 4.2.1.74
   (S)-3-hydroxyoctanoyl-CoA(4-) <=> water + trans-oct-2-enoyl-CoA(4-)  (cytosol)
   Genes: GHDALGHK_00228 or GHDALGHK_03160

20. 3-hydroxyacyl-CoA dehydrogenase (3-oxooctadecanoyl-CoA), peroxisomal, EC 1.1.1.35
   3-oxooctadecanoyl-CoA(4-) + hydron + NADH(2-) <=> (3S)-3-hydroxyoctadecanoyl-CoA(4-) + NAD(1-)  (cytosol)
   Genes: GHDALGHK_03160 or GHDALGHK_00228

21. acetyl-CoA C-acyltransferase (tetradecanoyl-CoA) (r)
   acetyl-CoA(4-) + myristoyl-CoA(4-) <=> 3-oxopalmitoyl-CoA(4-) + coenzyme A(4-)  (cytosol)
   Genes: GHDALGHK_00227 or GHDALGHK_03161

22. acetyl-CoA C-acyltransferase (butanoyl-CoA) (r), EC 2.3.1.16, 2.3.1.9
   acetyl-CoA(4-) + butyryl-CoA(4-) <=> 3-oxohexanoyl-CoA(4-) + coenzyme A(4-)  (cytosol)
   Genes: GHDALGHK_00227 or GHDALGHK_03161

23. acetyl-CoA C-acyltransferase (hexanoyl-CoA) (r), EC 2.3.1.9
   acetyl-CoA(4-) + hexanoyl-CoA(4-) <=> 3-oxooctanoyl-CoA(4-) + coenzyme A(4-)  (cytosol)
   Genes: GHDALGHK_00227 or GHDALGHK_03161

24. acetyl-CoA C-acyltransferase (octanoyl-CoA) (r), EC 2.3.1.16, 2.3.1.9
   acetyl-CoA(4-) + octanoyl-CoA(4-) <=> 3-oxodecanoyl-CoA(4-) + coenzyme A(4-)  (cytosol)
   Genes: GHDALGHK_00227 or GHDALGHK_03161

25. acetyl-CoA C-acyltransferase (decanoyl-CoA) (r), EC 2.3.1.9
   acetyl-CoA(4-) + decanoyl-CoA(4-) <=> 3-oxolauroyl-CoA(4-) + coenzyme A(4-)  (cytosol)
   Genes: GHDALGHK_03161 or GHDALGHK_00227

26. acetyl-CoA C-acyltransferase (dodecanoyl-CoA) (r)
   acetyl-CoA(4-) + lauroyl-CoA(4-) <=> 3-oxotetradecanoyl-CoA(4-) + coenzyme A(4-)  (cytosol)
   Genes: GHDALGHK_00227 or GHDALGHK_03161

27. acetyl-CoA C-acetyltransferase, EC 2.3.1.9
   2 acetyl-CoA(4-) <=> acetoacetyl-CoA(4-) + coenzyme A(4-)  (cytosol)
   Genes: GHDALGHK_00343 or GHDALGHK_00227 or GHDALGHK_03161

28. acetyl-CoA acyltransferase (hexadecanoyl-CoA), (r)
   3-oxooctadecanoyl-CoA(4-) + coenzyme A(4-) <=> acetyl-CoA(4-) + palmitoyl-CoA(4-)  (cytosol)
   Genes: GHDALGHK_00227 or GHDALGHK_03161

29. acetyl-CoA:oxalate CoA-transferase
   acetyl-CoA(4-) + oxalate(2-) <=> acetate + oxalyl-CoA(5-)  (cytosol)
   Genes: GHDALGHK_00203

Genes: GHDALGHK_00228, GHDALGHK_03160, GHDALGHK_00251, GHDALGHK_03845, GHDALGHK_03844, GHDALGHK_02390, GHDALGHK_00227, GHDALGHK_03161, GHDALGHK_00343, GHDALGHK_00203